Pathway: Glutathione metabolism - Pedobacter sp. WC2423
KEGG pathway pedo00480
Organism: Pedobacter sp. WC2423 (Prokaryotes > Bacteria > Bacteroidota > Pedobacter)
Genes are placed on KEGG's reference pathway by orthology. The organism may not use every step.
Only part of this genome's gene assignments is listed here.
Class: Metabolism > Metabolism of other amino acids

Reactions
- NADP+ => NADPH. 6-Phospho-D-gluconate + NADP+ <=> D-Ribulose 5-phosphate + CO2 + NADPH + H+ (R01528, EC 1.1.1.44). Catalysed by 6-phosphogluconate dehydrogenase: gndA (AB3G38_24745).
- NADP+ => NADPH. beta-D-Glucose 6-phosphate + NADP+ <=> D-Glucono-1,5-lactone 6-phosphate + NADPH + H+ (R02736, EC 1.1.1.363, 1.1.1.49). Catalysed by glucose-6-phosphate 1-dehydrogenase: zwf (AB3G38_24740).
